Methylglyoxal Metabolism in an organism or community that the file does not name
Subsystem of P3_C9 (Mvgnu/glyclact), a genome-scale metabolic model of an organism or community that the file does not name. It holds 4 reactions and 13 genes.
The model file names no subsystems; reactions are grouped by the subsystem or pathway that their identifiers have in BiGG, VMH, KEGG or MetaCyc, so a group may be only a fragment of its pathway.

reaction | equation | compartment | EC | gene rule | PMID
Methylglyoxal synthase | Dihydroxyacetone phosphate => Methylglyoxal + Phosphate | cytosol | 4.2.3.3 | none (spontaneous) | -
Aldose reductase (methylglyoxal) | H+ + Methylglyoxal + NADPH => Acetol cytosol + NADP+ | cytosol | 1.1.1.- | ANFKBPLA_00499 or ANFKBPLA_01176 or ANFKBPLA_01203 or ANFKBPLA_01582 or ANFKBPLA_01843 or ANFKBPLA_02015 or ANFKBPLA_02118 or ANFKBPLA_02298 | -
Lactoylglutathione lyase | Reduced glutathione + Methylglyoxal => (R)-S-Lactoylglutathione | cytosol | 4.4.1.5 | ANFKBPLA_00170 or ANFKBPLA_00740 or ANFKBPLA_01571 | -
Hydroxyacylglutathione hydrolase | H2O + (R)-S-Lactoylglutathione => Reduced glutathione + H+ + D-Lactate | cytosol | 3.1.2.6 | ANFKBPLA_00510 or ANFKBPLA_01006 or ANFKBPLA_01571 | -

Genes: ANFKBPLA_00499, ANFKBPLA_01176, ANFKBPLA_01203, ANFKBPLA_01582, ANFKBPLA_01843, ANFKBPLA_02015, ANFKBPLA_02118, ANFKBPLA_02298, ANFKBPLA_00510, ANFKBPLA_01006, ANFKBPLA_01571, ANFKBPLA_00170, ANFKBPLA_00740